Cofactor and Prosthetic Group Biosynthesis in an organism or community that the file does not name
Subsystem of bin24.fa_assembly.RAST.mdl (vicru93/Community-scale-metabolic-modelling-in-AD), a genome-scale metabolic model of an organism or community that the file does not name. It holds 7 reactions and 8 genes.
The model file names no subsystems; reactions are grouped by the subsystem or pathway that their identifiers have in BiGG, VMH, KEGG or MetaCyc, so a group may be only a fragment of its pathway.

- ATP + 1-Deoxy-D-xylulose => ADP + H+ + 1-deoxy-D-xylulose5-phosphate in the cytosol. 1-Deoxy-D-xylulose kinase (EC 2.7.1.-), encoded by bin24.fa_assembly.RAST.CDS.100 and bin24.fa_assembly.RAST.CDS.735 and bin24.fa_assembly.RAST.CDS.735_mRNA and bin24.fa_assembly.RAST.CDS.1701_mRNA and bin24.fa_assembly.RAST.CDS.1701 and bin24.fa_assembly.RAST.CDS.100_mRNA. Rhea 27991; MetaNetX MNXR97832.
- H2O + NAD + AIR <=> NADH + 2 Formate + 4 H+ + 4-Amino-5-phosphomethyl-2-methylpyrimidine in the cytosol. 4-amino-2-methyl-5-phosphomethylpyrimidine synthetase, encoded by bin24.fa_assembly.RAST.CDS.1328 and bin24.fa_assembly.RAST.CDS.1328_mRNA. MetaNetX MNXR135733.
- 2-Octaprenyl-6-methoxyphenol + 3 H2O + 2 ATP + NAD => 2-Octaprenyl-6-methoxy-1,4-benzoquinol + NADH + 2 ADP + 2 Phosphate + 3 H+ in the cytosol. 2-octaprenyl-6-methoxyphenol hydroxylase (anaerobic), no gene assigned. MetaNetX MNXR138672.
- NADH + H+ + 2-C-methyl-D-erythritol2-4-cyclodiphosphate => H2O + NAD + 1-Hydroxy-2-methyl-2-butenyl 4-diphosphate in the cytosol. 2C-methyl-D-erythritol 2,4 cyclodiphosphate dehydratase, no gene assigned. MetaNetX MNXR101448.
- ProtoporphyrinogenIX + 3 Fumarate => Protoporphyrin + 3 Succinate in the cytosol. protoporphyrinogen oxidase (anaerobic) (EC 1.3.3.4), no gene assigned. MetaNetX MNXR103130.
- 2-Octaprenyl3-methyl-6-methoxy- 1,4-benzoquinol + 3 H2O + 2 ATP + NAD => NADH + 2 ADP + 2 Phosphate + 3 H+ + 2-Octaprenyl-3-methyl-5-hydroxy-6-methoxy-1,4-benzoquinol in the cytosol. 2-Octaprenyl-3-methyl-6-methoxy-1,4-benzoquinol hydroxylase (anaerobic), no gene assigned. MetaNetX MNXR138670.
- 2-Octaprenylphenol + 3 H2O + 2 ATP + NAD => 2-Octaprenyl-6-hydroxyphenol + NADH + 2 ADP + 2 Phosphate + 3 H+ in the cytosol. 2-Octaprenylphenol hydroxylase (anaerobic), no gene assigned. MetaNetX MNXR102204.